beta-Alanine metabolism in Planktomarina temperata RCA23
Subsystem of KBase model GCF_000738435.1, a genome-scale metabolic model of Planktomarina temperata RCA23. It holds 5 reactions and 25 genes.
The model file names no subsystems; reactions are grouped by the subsystem or pathway that their identifiers have in BiGG, VMH, KEGG or MetaCyc, so a group may be only a fragment of its pathway.

reaction | equation | compartment | EC | gene rule | PMID
rxn00501_c0: 3-Oxopropanoate:NAD+ oxidoreductase (decarboxylating, CoA-acetylating) | NAD + CoA + 3-Oxopropanoate <-> NADH + CO2 + Acetyl-CoA | cytosol | 1.2.1.18, 1.2.1.27 | RCA23_RS07490 | -
rxn00656_c0: L-Alanine:3-oxopropanoate aminotransferase | L-Alanine + 3-Oxopropanoate <-> Pyruvate + beta-Alanine | cytosol | 2.6.1.18 | RCA23_RS10360 and RCA23_RS00055 | -
rxn00653_c0: 3-aminopropanal:NAD+ oxidoreductase | NADH + 2 H+ + beta-Alanine <-> H2O + NAD + 3-Aminopropanal | cytosol | 1.2.1.-, 1.2.1.19, 1.2.1.3 | RCA23_RS02475 and RCA23_RS13430 and RCA23_RS14460 and RCA23_RS11525 and RCA23_RS05675 and RCA23_RS00655 and RCA23_RS14750 and RCA23_RS13785 and RCA23_RS09510 and RCA23_RS12900 and RCA23_RS09665 and RCA23_RS04235 and RCA23_RS03805 | -
rxn01791_c0: (R)-Pantoate:beta-alanine ligase (AMP-forming) | ATP + beta-Alanine + Pantoate -> PPi + AMP + 2 H+ + PAN | cytosol | 6.3.2.1 | RCA23_RS10845 | -
rxn02181_c0: 3-Hydroxypropionyl-CoA hydro-lyase | 3-Hydroxypropanoyl-CoA <-> H2O + Acrylyl-CoA | cytosol | 4.2.1.116, 4.2.1.17 | RCA23_RS09725 and RCA23_RS07585 and RCA23_RS14850 and RCA23_RS13055 and RCA23_RS10465 and RCA23_RS07860 and RCA23_RS13360 and RCA23_RS15830 | -